One subsystem of . (ModelSEED/MicrobiomeNotebooks), a genome-scale metabolic model of Hoylesella buccalis ATCC 35310: 10 reactions and 5 genes.
The model file names no subsystems; reactions are grouped by the subsystem or pathway that their identifiers have in BiGG, VMH, KEGG or MetaCyc, so a group may be only a fragment of its pathway.

- D-Ribulose5-phosphate => Formate + H+ + 3-4-dihydroxy-2-butanone4-phosphate in the cytosol. D-ribulose 5-phosphate formate-lyase (L-3,4-dihydroxybutan-2-one 4-phosphate-forming) (EC 4.1.99.12), encoded by NPJBCH_07725.
- 4--1-D-Ribitylamino-5-aminouracil + 3-4-dihydroxy-2-butanone4-phosphate => 2 H2O + Phosphate + H+ + 6-7-Dimethyl-8--1-D-ribityllumazine in the cytosol. 5-amino-6-(D-ribitylamino)uracil butanedionetransferase (EC 2.5.1.78), encoded by NPJBCH_06585.
- H+ + 2 6-7-Dimethyl-8--1-D-ribityllumazine => Riboflavin + 4--1-D-Ribitylamino-5-aminouracil in the cytosol. 6,7-Dimethyl-8-(1-D-ribityl)lumazine:6,7-dimethyl-8-(1-D-ribityl)lumazine 2,3-butanediyltransferase (EC 2.5.1.9), encoded by NPJBCH_00665.
- ATP + Riboflavin <=> ADP + FMN + H+ in the cytosol. ATP:riboflavin 5'-phosphotransferase (EC 2.7.1.26), encoded by NPJBCH_11810.
- ATP + FMN => PPi + FAD in the cytosol. ATP:FMN adenylyltransferase (EC 2.7.7.2), encoded by NPJBCH_11810.
- 3 H2O + GTP => PPi + Formate + 3 H+ + 2,5-Diamino-6-(5'-phosphoribosylamino)-4-pyrimidineone in the cytosol. GTP 7,8-8,9-dihydrolase (diphosphate-forming) (EC 3.5.4.25), encoded by NPJBCH_07725.
- H2O + H+ + 2,5-Diamino-6-(5'-phosphoribosylamino)-4-pyrimidineone => NH3 + 5-Amino-6--5-phosphoribosylaminouracil in the cytosol. 2,5-Diamino-6-hydroxy-4-(5-phosphoribosylamino)-pyrimidine 2-aminohydrolase (EC 3.5.4.26), encoded by NPJBCH_11765.
- NADP + 5-Amino-6--5-phosphoribitylaminouracil <=> NADPH + H+ + 5-Amino-6--5-phosphoribosylaminouracil in the cytosol. 5-amino-6-(5-phosphoribitylamino)uracil:NADP+ 1'-oxidoreductase (EC 1.1.1.193), encoded by NPJBCH_11765.
- H2O + H+ + 2,5-diamino-6-ribitylamino-4(3H)-pyrimidinone 5'-phosphate => NH3 + 5-Amino-6--5-phosphoribitylaminouracil in the cytosol. 2,5-diamino-6-ribitylamino-4(3H)-pyrimidinone 5'-phosphate deaminase (EC 3.5.4.-), encoded by NPJBCH_11765.
- H2O + 5-Amino-6--5-phosphoribitylaminouracil => Phosphate + 4--1-D-Ribitylamino-5-aminouracil in the cytosol. pyrimidine phosphatase (EC 3.1.3.-, 3.1.3.104), no gene assigned.

Subsystem: Riboflavin metabolism